# Carbon metabolism - Acholeplasma oculi
KEGG pathway aoc01200
Organism: Acholeplasma oculi (Prokaryotes > Bacteria > Mycoplasmatota > Acholeplasma)
Projected from a reference pathway through KEGG orthologs, so not all of it need apply to this organism.
Class: Pathway map

## Glycolysis, core module involving three-carbon compounds (module M00002, complete in this genome)
1. Glycerone phosphate <=> D-Glyceraldehyde 3-phosphate. D-Glyceraldehyde 3-phosphate <=> Glycerone phosphate (R01015, EC 5.3.1.1). Catalysed by triosephosphate isomerase (TIM): tpiA (Aocu_02930).
2. D-Glyceraldehyde 3-phosphate <=> 3-Phospho-D-glyceroyl phosphate. D-Glyceraldehyde 3-phosphate + Orthophosphate + NAD+ <=> 3-Phospho-D-glyceroyl phosphate + NADH + H+ (R01061, EC 1.2.1.12). Catalysed by glyceraldehyde 3-phosphate dehydrogenase (phosphorylating): gapA (Aocu_03160).
3. 3-Phospho-D-glyceroyl phosphate <=> 3-Phospho-D-glycerate. ATP + 3-Phospho-D-glycerate <=> ADP + 3-Phospho-D-glyceroyl phosphate (R01512, EC 2.7.2.3). Catalysed by phosphoglycerate kinase: pgk (Aocu_02900).
4. 3-Phospho-D-glycerate <=> 2-Phospho-D-glycerate. 2-Phospho-D-glycerate <=> 3-Phospho-D-glycerate (R01518, EC 5.4.2.12). Catalysed by 2,3-bisphosphoglycerate-independent phosphoglycerate mutase: gpmI (Aocu_10420).
5. 2-Phospho-D-glycerate <=> Phosphoenolpyruvate. 2-Phospho-D-glycerate <=> Phosphoenolpyruvate + H2O (R00658, EC 4.2.1.11). Catalysed by enolase 1/2/3: eno (Aocu_10400).
6. Phosphoenolpyruvate => Pyruvate. ATP + Pyruvate <=> ADP + Phosphoenolpyruvate (R00200, EC 2.7.1.40). Catalysed by pyruvate kinase: pykF (Aocu_04020).

## Pentose phosphate pathway, oxidative phase, glucose-6P => ribulose-5P (module M00006, complete in this genome)
1. beta-D-Glucose 6-phosphate => D-Glucono-1,5-lactone 6-phosphate. beta-D-Glucose 6-phosphate + NADP+ <=> D-Glucono-1,5-lactone 6-phosphate + NADPH + H+ (R02736, EC 1.1.1.363, 1.1.1.49). Catalysed by glucose-6-phosphate 1-dehydrogenase: zwf (Aocu_05150). Alternatively: beta-D-Glucose 6-phosphate + NAD+ <=> D-Glucono-1,5-lactone 6-phosphate + NADH + H+ (R10907, EC 1.1.1.363). Catalysed by glucose-6-phosphate 1-dehydrogenase: zwf.
2. D-Glucono-1,5-lactone 6-phosphate => 6-Phospho-D-gluconate. D-Glucono-1,5-lactone 6-phosphate + H2O <=> 6-Phospho-D-gluconate (R02035, EC 3.1.1.31). Catalysed by 6-phosphogluconolactonase: pgl (Aocu_12230).
3. 6-Phospho-D-gluconate => D-Ribulose 5-phosphate. 6-Phospho-D-gluconate + NADP+ <=> D-Ribulose 5-phosphate + CO2 + NADPH + H+ (R01528, EC 1.1.1.44). Catalysed by 6-phosphogluconate dehydrogenase: gndA (Aocu_05140). Alternatively: 6-Phospho-D-gluconate + NAD+ <=> D-Ribulose 5-phosphate + CO2 + NADH + H+ (R10221, EC 1.1.1.343). Catalysed by 6-phosphogluconate dehydrogenase: gndA.

## Glycine cleavage system (module M00621, complete in this genome)
1. Glycine + Lipoylprotein <=> [Protein]-S8-aminomethyldihydrolipoyllysine + CO2 (R03425, EC 1.4.4.2). Catalysed by glycine cleavage system P protein (glycine dehydrogenase) subunit 1: gcvP1 (Aocu_10460); glycine cleavage system P protein (glycine dehydrogenase) subunit 2: gcvP2 (Aocu_10470).
2. [Protein]-S8-aminomethyldihydrolipoyllysine + Tetrahydrofolate <=> Dihydrolipoylprotein + 5,10-Methylenetetrahydrofolate + Ammonia (R04125, EC 2.1.2.10). Catalysed by glycine cleavage system T protein (aminomethyltransferase): gcvT (Aocu_10440).
3. Dihydrolipoylprotein => Lipoylprotein. Dihydrolipoylprotein + NAD+ <=> Lipoylprotein + NADH + H+ (R03815, EC 1.8.1.4). Catalysed by dihydrolipoyl dehydrogenase: lpd (Aocu_00930).
4. From the substrate of step 2: Glycine + Tetrahydrofolate => Ammonia + 5,10-Methylenetetrahydrofolate. Glycine + Tetrahydrofolate + NAD+ <=> 5,10-Methylenetetrahydrofolate + Ammonia + CO2 + NADH + H+ (R01221, EC 1.4.1.27). Catalysed by glycine cleavage system P protein (glycine dehydrogenase) subunit 1: gcvP1; glycine cleavage system P protein (glycine dehydrogenase) subunit 2: gcvP2; dihydrolipoyl dehydrogenase: lpd; glycine cleavage system T protein (aminomethyltransferase): gcvT; glycine cleavage system H protein: gcvH (Aocu_10450).

## Phosphate acetyltransferase-acetate kinase pathway, acetyl-CoA => acetate (module M00579, complete in this genome)
1. Acetyl-CoA <=> Acetyl phosphate. Acetyl-CoA + Orthophosphate <=> CoA + Acetyl phosphate (R00230, EC 2.3.1.8). Catalysed by putative phosphotransacetylase: pduL (Aocu_14390).
2. Acetyl phosphate <=> Acetate. ATP + Acetate <=> ADP + Acetyl phosphate (R00315, EC 2.7.2.1). Catalysed by acetate kinase: ackA (Aocu_06400).

## Pentose phosphate pathway (Pentose phosphate cycle) (module M00004, partly present)
1. beta-D-Glucose 6-phosphate => D-Glucono-1,5-lactone 6-phosphate. Reaction R02736 (zwf), as in step 1 of module M00006. Alternatively: Reaction R10907 (zwf), as in step 1 of module M00006.
2. D-Glucono-1,5-lactone 6-phosphate => 6-Phospho-D-gluconate. Reaction R02035 (pgl), as in step 2 of module M00006.
3. 6-Phospho-D-gluconate => D-Ribulose 5-phosphate. Reaction R01528 (gndA), as in step 3 of module M00006. Alternatively: Reaction R10221 (gndA), as in step 3 of module M00006.
4. D-Ribulose 5-phosphate <=> D-Xylulose 5-phosphate (R01529, EC 5.1.3.1). Catalysed by ribulose-phosphate 3-epimerase: rpe (Aocu_12080).
5. From the product of step 3: D-Ribulose 5-phosphate <=> D-Ribose 5-phosphate. D-Ribose 5-phosphate <=> D-Ribulose 5-phosphate (R01056, EC 5.3.1.6). Catalysed by ribose 5-phosphate isomerase B: rpiB (Aocu_12620).
6. D-Ribose 5-phosphate + D-Xylulose 5-phosphate <=> Sedoheptulose 7-phosphate + D-Glyceraldehyde 3-phosphate. Sedoheptulose 7-phosphate + D-Glyceraldehyde 3-phosphate <=> D-Ribose 5-phosphate + D-Xylulose 5-phosphate (R01641, EC 2.2.1.1). Catalysed by transketolase: tkt (Aocu_13810).
7. Sedoheptulose 7-phosphate + D-Glyceraldehyde 3-phosphate <=> D-Erythrose 4-phosphate + D-Fructose 6-phosphate. Reaction R08575. No gene is listed for this step.
8. D-Erythrose 4-phosphate + D-Xylulose 5-phosphate <=> D-Fructose 6-phosphate + D-Glyceraldehyde 3-phosphate. D-Fructose 6-phosphate + D-Glyceraldehyde 3-phosphate <=> D-Erythrose 4-phosphate + D-Xylulose 5-phosphate (R01067, EC 2.2.1.1). Catalysed by transketolase: tkt.
9. D-Fructose 6-phosphate <=> alpha-D-Glucose 6-phosphate. alpha-D-Glucose 6-phosphate <=> D-Fructose 6-phosphate (R13199, EC 5.3.1.9). Catalysed by glucose-6-phosphate isomerase: pgi (Aocu_00350).
10. alpha-D-Glucose 6-phosphate <=> beta-D-Glucose 6-phosphate (R02739, EC 5.3.1.9). Catalysed by glucose-6-phosphate isomerase: pgi.

## Glycolysis (Embden-Meyerhof pathway), glucose => pyruvate (module M00001, partly present)
1. alpha-D-Glucose => alpha-D-Glucose 6-phosphate. Reaction R01786 or R02189 or R09085. No gene is listed for this step.
2. alpha-D-Glucose 6-phosphate <=> D-Fructose 6-phosphate. Reaction R13199 (pgi), as in step 9 of module M00004.
3. D-Fructose 6-phosphate => D-Fructose 1,6-bisphosphate. ATP + D-Fructose 6-phosphate <=> ADP + D-Fructose 1,6-bisphosphate (R00756, EC 2.7.1.11). Catalysed by 6-phosphofructokinase 1: pfkA2 (Aocu_04010); ATP-dependent phosphofructokinase / diphosphate-dependent phosphofructokinase: pfkA1 (Aocu_04000).
4. D-Fructose 1,6-bisphosphate <=> Glycerone phosphate + D-Glyceraldehyde 3-phosphate (R01068, EC 4.1.2.13). Catalysed by fructose-bisphosphate aldolase, class II: fba (Aocu_14470).
5. Glycerone phosphate <=> D-Glyceraldehyde 3-phosphate. Reaction R01015 (tpiA), as in step 1 of module M00002.
6. D-Glyceraldehyde 3-phosphate <=> 3-Phospho-D-glyceroyl phosphate. Reaction R01061 (gapA), as in step 2 of module M00002.
7. 3-Phospho-D-glyceroyl phosphate <=> 3-Phospho-D-glycerate. Reaction R01512 (pgk), as in step 3 of module M00002.
8. 3-Phospho-D-glycerate <=> 2-Phospho-D-glycerate. Reaction R01518 (gpmI), as in step 4 of module M00002.
9. 2-Phospho-D-glycerate <=> Phosphoenolpyruvate. Reaction R00658 (eno), as in step 5 of module M00002.
10. Phosphoenolpyruvate => Pyruvate. Reaction R00200 (pykF), as in step 6 of module M00002.

## Semi-phosphorylative Entner-Doudoroff pathway, gluconate => glycerate-3P (module M00308, partly present)
1. D-Gluconic acid => 2-Dehydro-3-deoxy-D-gluconate. Reaction R01538. No gene is listed for this step.
2. 2-Dehydro-3-deoxy-D-gluconate => 2-Dehydro-3-deoxy-6-phospho-D-gluconate. ATP + 2-Dehydro-3-deoxy-D-gluconate <=> ADP + 2-Dehydro-3-deoxy-6-phospho-D-gluconate (R01541, EC 2.7.1.45). Catalysed by 2-dehydro-3-deoxygluconokinase: Aocu_11520, kdgK (Aocu_11530).
3. 2-Dehydro-3-deoxy-6-phospho-D-gluconate <=> D-Glyceraldehyde 3-phosphate + Pyruvate (R05605, EC 4.1.2.14). Catalysed by 2-dehydro-3-deoxyphosphogluconate aldolase / (4S)-4-hydroxy-2-oxoglutarate aldolase: eda (Aocu_11540).
4. D-Glyceraldehyde 3-phosphate <=> 3-Phospho-D-glyceroyl phosphate. Reaction R01061 (gapA), as in step 2 of module M00002.
5. 3-Phospho-D-glyceroyl phosphate <=> 3-Phospho-D-glycerate. Reaction R01512 (pgk), as in step 3 of module M00002.

## Further reactions
* Acetyl-CoA => Malonyl-CoA. ATP + Acetyl-CoA + HCO3- <=> ADP + Orthophosphate + Malonyl-CoA (R00742, EC 6.4.1.2). Catalysed by acetyl-CoA carboxylase, biotin carboxylase subunit: accG (Aocu_05990); acetyl-CoA carboxylase carboxyl transferase subunit alpha: accA (Aocu_06010); acetyl-CoA carboxylase carboxyl transferase subunit beta: accD (Aocu_06000); acetyl-CoA carboxylase biotin carboxyl carrier protein: accE (Aocu_05980).
* Acetoacetyl-CoA <=> Acetyl-CoA. 2 Acetyl-CoA <=> CoA + Acetoacetyl-CoA (R00238, EC 2.3.1.9). Catalysed by acetyl-CoA C-acetyltransferase: fadI (Aocu_06470).
* D-Erythrose 4-phosphate + Glycerone phosphate => Sedoheptulose 1,7-bisphosphate. Sedoheptulose 1,7-bisphosphate <=> Glycerone phosphate + D-Erythrose 4-phosphate (R01829, EC 4.1.2.13). Catalysed by fructose-bisphosphate aldolase, class II: fba.
* Glycine => L-Serine. 5,10-Methylenetetrahydrofolate + Glycine + H2O <=> Tetrahydrofolate + L-Serine (R00945, EC 2.1.2.1). Catalysed by glycine hydroxymethyltransferase: glyA (Aocu_13950).
* Formate + Tetrahydrofolate => 10-Formyltetrahydrofolate. Tetrahydrofolate + Formate + ATP <=> ADP + Orthophosphate + 10-Formyltetrahydrofolate (R00943, EC 6.3.4.3). Catalysed by formate--tetrahydrofolate ligase: fhs (Aocu_14140).
* 10-Formyltetrahydrofolate => 5,10-Methenyltetrahydrofolate. 5,10-Methenyltetrahydrofolate + H2O <=> 10-Formyltetrahydrofolate + H+ (R01655, EC 3.5.4.9). Catalysed by methylenetetrahydrofolate dehydrogenase (NADP+) / methenyltetrahydrofolate cyclohydrolase: folD (Aocu_14130).
* 5,10-Methenyltetrahydrofolate => 5,10-Methylenetetrahydrofolate. 5,10-Methylenetetrahydrofolate + NADP+ <=> 5,10-Methenyltetrahydrofolate + NADPH (R01220, EC 1.5.1.5). Catalysed by methylenetetrahydrofolate dehydrogenase (NADP+) / methenyltetrahydrofolate cyclohydrolase: folD.
* D-Ribose 5-phosphate <=> 5-Phospho-alpha-D-ribose 1-diphosphate. ATP + D-Ribose 5-phosphate <=> AMP + 5-Phospho-alpha-D-ribose 1-diphosphate (R01049, EC 2.7.6.1). Catalysed by ribose-phosphate pyrophosphokinase: prs (Aocu_14340).
* Pyruvate => Acetyl-CoA. Pyruvate + CoA + NAD+ <=> Acetyl-CoA + CO2 + NADH + H+ (R00209, EC 1.2.1.104). Catalysed by pyruvate dehydrogenase E1 component subunit alpha: pdhA (Aocu_00900); pyruvate dehydrogenase E1 component subunit beta: pdhB (Aocu_00910); dihydrolipoyl dehydrogenase: lpd; pyruvate dehydrogenase E2 component (dihydrolipoyllysine-residue acetyltransferase): aceF (Aocu_00920).
* 2-Oxoglutarate => Succinyl-CoA. 2-Oxoglutarate + CoA + NAD+ <=> Succinyl-CoA + CO2 + NADH + H+ (R08549, EC 1.2.1.105). Catalysed by dihydrolipoyl dehydrogenase: lpd.
* alpha-D-Glucose 6-phosphate <=> beta-D-Fructose 6-phosphate (R02740, EC 5.3.1.9). Catalysed by glucose-6-phosphate isomerase: pgi.
* L-Serine => Ammonia + Pyruvate. L-Serine <=> Pyruvate + Ammonia (R00220, EC 4.3.1.17). Catalysed by L-serine dehydratase: sdaA (Aocu_05690).

## Modules complete in this genome
* Glycolysis, core module involving three-carbon compounds (M00002)
* PRPP biosynthesis, ribose-5P => PRPP (M00005)
* Pentose phosphate pathway, oxidative phase, glucose-6P => ribulose-5P (M00006)
* Glycine cleavage system (M00621)
* Phosphate acetyltransferase-acetate kinase pathway, acetyl-CoA => acetate (M00579)
* Pyruvate oxidation, pyruvate => acetyl-CoA (M00307)
